molybdopterin biosynthesis in an organism or community that the file does not name
Subsystem of bin_027 (David-Lee86/min-com-choc), a genome-scale metabolic model of an organism or community that the file does not name. It holds 6 reactions and 8 genes.

1. GTP 8,9-lyase (cyclic pyranopterin monophosphate-forming)
   S-adenosyl-L-methionine + GTP + a reduced two electron carrier → (8S)-3',8-cyclo-7,8-dihydroguanosine 5'-triphosphate + L-methionine + 5'-deoxyadenosine + an oxidized electron carrier + H+  (cytosol)
   Genes: (bin_027_contig26_174762_175052_+) or (bin_027_contig26_175049_175747_+)

2. RXN-17809
   (8S)-3',8-cyclo-7,8-dihydroguanosine 5'-triphosphate → cyclic pyranopterin phosphate + diphosphate  (cytosol)
   Genes: bin_027_contig26_176280_176765_+

3. MPT synthase
   cyclic pyranopterin phosphate + 2 a thiocarboxylated + H2O → molybdopterin + 2 a small subunit of molybdopterin synthase + 4 H+  (cytosol)
   Genes: bin_027_contig26_177008_177475_+

4. ATP:molybdopterin-synthase adenylyltransferase
   a small subunit of molybdopterin synthase + ATP + H+ → a carboxy-adenylated + diphosphate  (cytosol)
   Genes: (bin_027_contig26_205670_206431_-) or (bin_027_contig25_10792_11445_+) or (bin_027_contig24_381_1121_+)

5. Cnx5 (gene name)
   a carboxy-adenylated + a [molybdopterin synthase sulfurtransferase]-S-sulfanyl-L-cysteine + a reduced two electron carrier → a thiocarboxylated + a [molybdopterin synthase sulfurtransferase]-L-cysteine + AMP + an oxidized electron carrier + H+  (cytosol)

6. IscS
   L-cysteine + a [molybdopterin synthase sulfurtransferase]-L-cysteine → L-alanine + a [molybdopterin synthase sulfurtransferase]-S-sulfanyl-L-cysteine  (cytosol)
   Genes: bin_027_contig43_52367_53581_-

Genes: bin_027_contig43_52367_53581_-, bin_027_contig26_205670_206431_-, bin_027_contig25_10792_11445_+, bin_027_contig24_381_1121_+, bin_027_contig26_177008_177475_+, bin_027_contig26_176280_176765_+, bin_027_contig26_174762_175052_+, bin_027_contig26_175049_175747_+